A KEGG organism pathway
Organism: Burkholderia pseudomallei 1106a (Prokaryotes > Bacteria > Betaproteobacteria > Burkholderia)
Genes are placed on KEGG's reference pathway by orthology. The organism may not use every step.
Only part of this genome's gene assignments is listed here. (part 4 of 8)

[Reaction sequence 56]
3. Phosphatidyl-N-dimethylethanolamine <=> Phosphatidylcholine. S-Adenosyl-L-methionine + Phosphatidyl-N-dimethylethanolamine <=> S-Adenosyl-L-homocysteine + Phosphatidylcholine (R01320, EC 2.1.1.71). Catalysed by phosphatidylethanolamine/phosphatidyl-N-methylethanolamine N-methyltransferase: pmtA.

[Reaction sequence 57]
1. Carbamoyl phosphate + L-Ornithine <=> L-Citrulline. Carbamoyl phosphate + L-Ornithine <=> Orthophosphate + L-Citrulline (R01398, EC 2.1.3.3). Catalysed by ornithine carbamoyltransferase: argF (BURPS1106A_0921), arcB (BURPS1106A_1986).
2. L-Citrulline + L-Aspartate <=> N-(L-Arginino)succinate. ATP + L-Citrulline + L-Aspartate <=> AMP + Diphosphate + N-(L-Arginino)succinate (R01954, EC 6.3.4.5). Catalysed by argininosuccinate synthase: argG (BURPS1106A_0319), argG (BURPS1106A_2016).
3. N-(L-Arginino)succinate <=> L-Arginine + Fumarate. N-(L-Arginino)succinate <=> Fumarate + L-Arginine (R01086, EC 4.3.2.1). Catalysed by argininosuccinate lyase: argH (BURPS1106A_1067), argH (BURPS1106A_2017), BURPS1106A_2022, BURPS1106A_2560.

[Reaction sequence 58 (genes listed for only part of it)]
1. 1,6-Anhydro-N-acetyl-beta-muramate <=> N-Acetylmuramic acid 6-phosphate. ATP + 1,6-Anhydro-N-acetyl-beta-muramate + H2O <=> ADP + N-Acetylmuramic acid 6-phosphate (R12755, EC 2.7.1.170). Catalysed by anhydro-N-acetylmuramic acid kinase: BURPS1106A_3408.
2. N-Acetylmuramic acid 6-phosphate <=> N-Acetylmuramate. N-Acetylmuramic acid 6-phosphate + H2O <=> N-Acetylmuramate + Orthophosphate (R11785, EC 3.1.3.105). Catalysed by N-acetyl-D-muramate 6-phosphate phosphatase: gph (BURPS1106A_2955).
3. N-Acetylmuramate <=> N-Acetylmuramic acid alpha-1-phosphate. Reaction R11024.
4. N-Acetylmuramic acid alpha-1-phosphate <=> UDP-N-acetylmuramate. N-Acetylmuramic acid alpha-1-phosphate + UTP <=> UDP-N-acetylmuramate + Diphosphate (R11025, EC 2.7.7.99). Catalysed by N-acetyl-alpha-D-muramate 1-phosphate uridylyltransferase: BURPS1106A_0704.

[Reaction sequence 59]
1. L-Glutamate <=> gamma-L-Glutamyl-L-cysteine. ATP + L-Glutamate + L-Cysteine <=> ADP + Orthophosphate + gamma-L-Glutamyl-L-cysteine (R00894, EC 6.3.2.2). Catalysed by glutamate---cysteine ligase: gshA (BURPS1106A_0134), gshA (BURPS1106A_0489).
2. gamma-L-Glutamyl-L-cysteine <=> Glutathione. ATP + gamma-L-Glutamyl-L-cysteine + Glycine <=> ADP + Orthophosphate + Glutathione (R00497, EC 6.3.2.3). Catalysed by glutathione synthase: gshB (BURPS1106A_0490).

[Reaction sequence 60 (genes listed for only part of it)]
1. Phosphatidate <=> CDP-diacylglycerol. CTP + Phosphatidate <=> Diphosphate + CDP-diacylglycerol (R01799, EC 2.7.7.41). Catalysed by phosphatidate cytidylyltransferase: cdsA (BURPS1106A_2488).
2. CDP-diacylglycerol <=> Phosphatidylserine. CDP-diacylglycerol + L-Serine <=> CMP + Phosphatidylserine (R01800, EC 2.7.8.8). Catalysed by CDP-diacylglycerol---serine O-phosphatidyltransferase: pssA (BURPS1106A_1285).
3. Phosphatidylserine <=> Phosphatidylethanolamine. Reaction R02055.

[Reaction sequence 61]
1. L-Proline <=> (S)-1-Pyrroline-5-carboxylate. L-Proline + Quinone <=> (S)-1-Pyrroline-5-carboxylate + Hydroquinone (R01253, EC 1.5.5.2). Catalysed by RHH-type transcriptional regulator, proline utilization regulon repressor / proline dehydrogenase / delta 1-pyrroline-5-carboxylate dehydrogenase: putA (BURPS1106A_4032).
2. (S)-1-Pyrroline-5-carboxylate <=> L-Glutamate 5-semialdehyde. L-Glutamate 5-semialdehyde <=> (S)-1-Pyrroline-5-carboxylate + H2O (R03314). Non-enzymatic.
3. L-Glutamate 5-semialdehyde <=> L-Glutamate. L-Glutamate 5-semialdehyde + NADP+ + H2O <=> L-Glutamate + NADPH + H+ (R13148, EC 1.2.1.88). Catalysed by RHH-type transcriptional regulator, proline utilization regulon repressor / proline dehydrogenase / delta 1-pyrroline-5-carboxylate dehydrogenase: putA.

[Reaction sequence 62 (genes listed for only part of it)]
1. Uroporphyrinogen III <=> Precorrin 2. 2 S-Adenosyl-L-methionine + Uroporphyrinogen III <=> 2 S-Adenosyl-L-homocysteine + Precorrin 2 (R03194, EC 2.1.1.107). Catalysed by uroporphyrin-III C-methyltransferase: cobA (BURPS1106A_1018), cobA (BURPS1106A_A1669); uroporphyrinogen III methyltransferase / synthase: BURPS1106A_1078.
2. Precorrin 2 <=> Sirohydrochlorin. Reaction R03947.
3. Sirohydrochlorin <=> Cobalt-sirohydrochlorin. Sirohydrochlorin + Cobalt ion <=> Cobalt-sirohydrochlorin + 2 H+ (R05807, EC 4.99.1.3). Catalysed by sirohydrochlorin cobaltochelatase: BURPS1106A_1019.
4. Cobalt-sirohydrochlorin <=> Cobalt-factor III. Cobalt-sirohydrochlorin + S-Adenosyl-L-methionine <=> Cobalt-factor III + S-Adenosyl-L-homocysteine (R05808, EC 2.1.1.151). Catalysed by precorrin-2/cobalt-factor-2 C20-methyltransferase: cobI (BURPS1106A_1965).
5. Cobalt-factor III <=> Cobalt-precorrin 4. S-Adenosyl-L-methionine + Cobalt-factor III + Reduced acceptor <=> S-Adenosyl-L-homocysteine + Cobalt-precorrin 4 + Acceptor (R11580, EC 2.1.1.272). Catalysed by cobalt-precorrin 5A hydrolase / cobalt-factor III methyltransferase / precorrin-3B C17-methyltransferase: cbiG_cobJ (BURPS1106A_1964).
6. Cobalt-precorrin 4 <=> Cobalt-precorrin 5A. Cobalt-precorrin 4 + S-Adenosyl-L-methionine <=> Cobalt-precorrin 5A + S-Adenosyl-L-homocysteine (R05810, EC 2.1.1.271). Catalysed by precorrin-4/cobalt-precorrin-4 C11-methyltransferase: cobM (BURPS1106A_1972).
7. Cobalt-precorrin 5A <=> Cobalt-precorrin 5B. Cobalt-precorrin 5A + H2O <=> Cobalt-precorrin 5B + Acetaldehyde (R07772, EC 3.7.1.12). Catalysed by cobalt-precorrin 5A hydrolase: BURPS1106A_1950; cobalt-precorrin 5A hydrolase / cobalt-factor III methyltransferase / precorrin-3B C17-methyltransferase: cbiG_cobJ.
8. Cobalt-precorrin 5B <=> Cobalt-precorrin 6. Cobalt-precorrin 5B + S-Adenosyl-L-methionine <=> Cobalt-precorrin 6 + S-Adenosyl-L-homocysteine (R07773, EC 2.1.1.195). Catalysed by cobalt-precorrin-5B (C1)-methyltransferase: cbiD (BURPS1106A_1970).
9. Cobalt-precorrin 6 <=> Cobalt-dihydro-precorrin 6. Cobalt-precorrin 6 + NADH + H+ <=> Cobalt-dihydro-precorrin 6 + NAD+ (R05812, EC 1.3.1.106). Catalysed by precorrin-6A/cobalt-precorrin-6A reductase: cobK (BURPS1106A_1971).
10. Cobalt-dihydro-precorrin 6 <=> Cobalt-precorrin 7. Cobalt-dihydro-precorrin 6 + S-Adenosyl-L-methionine <=> Cobalt-precorrin 7 + S-Adenosyl-L-homocysteine + CO2 (R07774, EC 2.1.1.196). Catalysed by precorrin-6B C5,15-methyltransferase / cobalt-precorrin-6B C5,C15-methyltransferase: cobL (BURPS1106A_1969).
11. Cobalt-precorrin 7 <=> Cobalt-precorrin 8. Cobalt-precorrin 7 + S-Adenosyl-L-methionine <=> Cobalt-precorrin 8 + S-Adenosyl-L-homocysteine (R07775, EC 2.1.1.289). Catalysed by precorrin-6B C5,15-methyltransferase / cobalt-precorrin-6B C5,C15-methyltransferase: cobL.
12. Cobalt-precorrin 8 <=> Cobyrinate (R05814, EC 5.4.99.60). Catalysed by precorrin-8X/cobalt-precorrin-8 methylmutase: cobH (BURPS1106A_1966).
13. Cobyrinate <=> Cob(II)yrinate a,c diamide. Cobyrinate + 2 L-Glutamine + 2 ATP + 2 H2O <=> Cob(II)yrinate a,c diamide + 2 L-Glutamate + 2 ADP + 2 Orthophosphate (R05815, EC 6.3.5.11). Catalysed by cobyrinic acid a,c-diamide synthase: cobB (BURPS1106A_1948).

[Reaction sequence 63 (genes listed for only part of it)]
1. Uroporphyrinogen III <=> Precorrin 2. Reaction R03194 (cobA, BURPS1106A_1078), as in step 1 of reaction sequence 62.
2. Precorrin 2 <=> Precorrin 3A. S-Adenosyl-L-methionine + Precorrin 2 <=> S-Adenosyl-L-homocysteine + Precorrin 3A + H+ (R03948, EC 2.1.1.130). Catalysed by precorrin-2/cobalt-factor-2 C20-methyltransferase: cobI.
3. Precorrin 3A <=> Precorrin 3B. Precorrin 3A + Oxygen + NADH + H+ <=> Precorrin 3B + NAD+ + H2O (R05217, EC 1.14.13.83). Catalysed by precorrin-3B synthase: cobG (BURPS1106A_1967).
4. Precorrin 3B <=> Precorrin 4. S-Adenosyl-L-methionine + Precorrin 3B <=> S-Adenosyl-L-homocysteine + Precorrin 4 (R05180, EC 2.1.1.131). Catalysed by cobalt-precorrin 5A hydrolase / cobalt-factor III methyltransferase / precorrin-3B C17-methyltransferase: cbiG_cobJ.
5. Precorrin 4 <=> Precorrin 5. S-Adenosyl-L-methionine + Precorrin 4 <=> S-Adenosyl-L-homocysteine + Precorrin 5 (R05181, EC 2.1.1.133). Catalysed by precorrin-4/cobalt-precorrin-4 C11-methyltransferase: cobM.
6. Precorrin 5 <=> Precorrin 6X. Reaction R05219.
7. Precorrin 6X <=> Precorrin 6Y. Precorrin 6Y + NADP+ <=> Precorrin 6X + NADPH + H+ (R05150, EC 1.3.1.54). Catalysed by precorrin-6A/cobalt-precorrin-6A reductase: cobK.
8. Precorrin 6Y <=> Precorrin 8X. 2 S-Adenosyl-L-methionine + Precorrin 6Y <=> 2 S-Adenosyl-L-homocysteine + Precorrin 8X + CO2 (R05149, EC 2.1.1.132). Catalysed by precorrin-6B C5,15-methyltransferase / cobalt-precorrin-6B C5,C15-methyltransferase: cobL.
9. Precorrin 8X <=> Hydrogenobyrinate (R05177, EC 5.4.99.61). Catalysed by precorrin-8X/cobalt-precorrin-8 methylmutase: cobH.
10. Hydrogenobyrinate <=> Hydrogenobyrinate a,c diamide. Hydrogenobyrinate + 2 L-Glutamine + 2 ATP + 2 H2O <=> Hydrogenobyrinate a,c diamide + 2 Orthophosphate + 2 L-Glutamate + 2 ADP (R05224, EC 6.3.5.9). Catalysed by cobyrinic acid a,c-diamide synthase: cobB.
11. Hydrogenobyrinate a,c diamide <=> Cob(II)yrinate a,c diamide. Hydrogenobyrinate a,c diamide + Cobalt ion + ATP + H2O <=> Cob(II)yrinate a,c diamide + Orthophosphate + ADP + H+ (R05227, EC 6.6.1.2). Catalysed by cobaltochelatase CobN: cobN (BURPS1106A_1954).

[Reaction sequence 64 (genes listed for only part of it)]
1. UDP-N-acetyl-alpha-D-glucosamine <=> UDP-3-O-(3-hydroxytetradecanoyl)-N-acetylglucosamine. (3R)-3-Hydroxytetradecanoyl-[acyl-carrier protein] + UDP-N-acetyl-alpha-D-glucosamine <=> Acyl-carrier protein + UDP-3-O-(3-hydroxytetradecanoyl)-N-acetylglucosamine (R04567, EC 2.3.1.129). Catalysed by UDP-N-acetylglucosamine acyltransferase: lpxA (BURPS1106A_2480).
2. UDP-3-O-(3-hydroxytetradecanoyl)-N-acetylglucosamine <=> UDP-3-O-(3-hydroxytetradecanoyl)-D-glucosamine. UDP-3-O-(3-hydroxytetradecanoyl)-N-acetylglucosamine + H2O <=> UDP-3-O-(3-hydroxytetradecanoyl)-D-glucosamine + Acetate (R04587, EC 3.5.1.108). Catalysed by UDP-3-O-[3-hydroxymyristoyl] N-acetylglucosamine deacetylase: lpxC (BURPS1106A_3543).
3. UDP-3-O-(3-hydroxytetradecanoyl)-D-glucosamine <=> UDP-2,3-bis(3-hydroxytetradecanoyl)glucosamine. UDP-3-O-(3-hydroxytetradecanoyl)-D-glucosamine + (3R)-3-Hydroxytetradecanoyl-[acyl-carrier protein] <=> UDP-2,3-bis(3-hydroxytetradecanoyl)glucosamine + Acyl-carrier protein (R04550, EC 2.3.1.191). Catalysed by UDP-3-O-[3-hydroxymyristoyl] glucosamine N-acyltransferase: lpxD (BURPS1106A_2482).
4. UDP-2,3-bis(3-hydroxytetradecanoyl)glucosamine <=> Lipid X. UDP-2,3-bis(3-hydroxytetradecanoyl)glucosamine + H2O <=> UMP + Lipid X (R04549, EC 3.6.1.54). Catalysed by UDP-2,3-diacylglucosamine hydrolase: lpxH (BURPS1106A_2600).
5. UDP-2,3-bis(3-hydroxytetradecanoyl)glucosamine + Lipid X <=> Lipid A disaccharide. UDP-2,3-bis(3-hydroxytetradecanoyl)glucosamine + Lipid X <=> UDP + Lipid A disaccharide (R04606, EC 2.4.1.182). Catalysed by lipid-A-disaccharide synthase: lpxB (BURPS1106A_2479).
6. Lipid A disaccharide <=> 2,3,2'3'-Tetrakis(3-hydroxytetradecanoyl)-D-glucosaminyl-1,6-beta-D-glucosamine 1,4'-bisphosphate. ATP + Lipid A disaccharide <=> ADP + 2,3,2'3'-Tetrakis(3-hydroxytetradecanoyl)-D-glucosaminyl-1,6-beta-D-glucosamine 1,4'-bisphosphate (R04657, EC 2.7.1.130). Catalysed by tetraacyldisaccharide 4'-kinase: lpxK (BURPS1106A_0930).
7. 2,3,2'3'-Tetrakis(3-hydroxytetradecanoyl)-D-glucosaminyl-1,6-beta-D-glucosamine 1,4'-bisphosphate <=> 3-Deoxy-D-manno-octulosonyl-lipid IV(A). 2,3,2'3'-Tetrakis(3-hydroxytetradecanoyl)-D-glucosaminyl-1,6-beta-D-glucosamine 1,4'-bisphosphate + CMP-3-deoxy-D-manno-octulosonate <=> 3-Deoxy-D-manno-octulosonyl-lipid IV(A) + CMP (R04658, EC 2.4.99.12). Catalysed by 3-deoxy-D-manno-octulosonic-acid transferase: waaA (BURPS1106A_3116).
8. 3-Deoxy-D-manno-octulosonyl-lipid IV(A) <=> KDO2-lipid IVA. 3-Deoxy-D-manno-octulosonyl-lipid IV(A) + CMP-3-deoxy-D-manno-octulosonate <=> KDO2-lipid IVA + CMP (R05074, EC 2.4.99.13). Catalysed by 3-deoxy-D-manno-octulosonic-acid transferase: waaA.
9. KDO2-lipid IVA <=> Lauroyl-KDO2-lipid IV(A). Dodecanoyl-[acyl-carrier protein] + KDO2-lipid IVA <=> Lauroyl-KDO2-lipid IV(A) + Acyl-carrier protein (R05146, EC 2.3.1.241). Catalysed by Kdo2-lipid IVA lauroyltransferase/acyltransferase: htrB (BURPS1106A_0210).
10. Lauroyl-KDO2-lipid IV(A) <=> KDO2-lipid A. Reaction R05075.

[Reaction sequence 65 (genes listed for only part of it)]
1. L-Aspartate <=> 4-Phospho-L-aspartate. Reaction R00480 (lysC), as in step 1 of reaction sequence 8.
2. 4-Phospho-L-aspartate <=> L-Aspartate 4-semialdehyde. Reaction R02291 (asd), as in step 2 of reaction sequence 8.
3. L-Aspartate 4-semialdehyde <=> L-Homoserine. Reaction R01773 (hom), as in step 3 of reaction sequence 24. Alternatively: Reaction R01775 (hom), as in step 3 of reaction sequence 24.
4. L-Homoserine <=> O-Succinyl-L-homoserine. Succinyl-CoA + L-Homoserine <=> CoA + O-Succinyl-L-homoserine (R01777, EC 2.3.1.46). Catalysed by homoserine O-acetyltransferase/O-succinyltransferase: metX (BURPS1106A_0192).
5. O-Succinyl-L-homoserine <=> L-Cystathionine. Reaction R03260.
6. From the product of step 3: L-Homoserine <=> O-Phospho-L-homoserine. Reaction R01771 (thrB), as in step 4 of reaction sequence 24.
7. O-Phospho-L-homoserine <=> L-Cystathionine. Reaction R13363.
8. L-Cystathionine <=> L-Homocysteine. L-Cystathionine + H2O <=> L-Homocysteine + Ammonia + Pyruvate (R01286, EC 4.4.1.13). Catalysed by cysteine-S-conjugate beta-lyase: metC (BURPS1106A_2195).
9. L-Homocysteine <=> L-Methionine. 5-Methyltetrahydrofolate + L-Homocysteine <=> Tetrahydrofolate + L-Methionine (R00946, EC 2.1.1.13). Catalysed by 5-methyltetrahydrofolate--homocysteine methyltransferase: metH (BURPS1106A_0433), metH (BURPS1106A_0434). Alternatively: 5-Methyltetrahydropteroyltri-L-glutamate + L-Homocysteine <=> Tetrahydropteroyltri-L-glutamate + L-Methionine (R04405, EC 2.1.1.14). Catalysed by 5-methyltetrahydropteroyltriglutamate--homocysteine methyltransferase: metE (BURPS1106A_2985).

[Reaction sequence 66 (genes listed for only part of it)]
1. Acetyl-CoA <=> Pyruvate. Reaction R01196 or R10866.
2. Pyruvate <=> Phosphoenolpyruvate. ATP + Pyruvate + H2O <=> AMP + Phosphoenolpyruvate + Orthophosphate (R00199, EC 2.7.9.2). Catalysed by pyruvate, water dikinase: ppsA (BURPS1106A_2470).
3. Phosphoenolpyruvate <=> Oxaloacetate. Orthophosphate + Oxaloacetate <=> H2O + Phosphoenolpyruvate + CO2 (R00345, EC 4.1.1.31). Catalysed by phosphoenolpyruvate carboxylase: ppc (BURPS1106A_1075).
4. Oxaloacetate <=> (S)-Malate. Reaction R00342 (BURPS1106A_A2336), as in step 10 of reaction sequence 3.
5. (S)-Malate <=> Fumarate. Reaction R01082 (BURPS1106A_A0527, fumC), as in step 9 of reaction sequence 3.
6. Fumarate <=> Succinate. Reaction R02164 (sdhA, sdhB, BURPS1106A_A3049, sdhC, sdhD), as in step 8 of reaction sequence 3.
7. Succinate <=> Succinyl-CoA. Reaction R00405 (sucD, sucC), as in step 7 of reaction sequence 3.
8. Succinyl-CoA <=> 2-Oxoglutarate. Reaction R01197.
9. 2-Oxoglutarate <=> Isocitrate. Reaction R00267 (icd), as in step 3 of reaction sequence 3.
10. Isocitrate <=> cis-Aconitate. Reaction R01900 (acnA), as in step 2 of reaction sequence 3.
11. cis-Aconitate <=> Citrate. Reaction R01325 (acnA), as in step 2 of reaction sequence 3.
12. Citrate <=> (3S)-Citryl-CoA. Reaction R01322.
13. (3S)-Citryl-CoA <=> Oxaloacetate + Acetyl-CoA. Reaction R00354.

[Reaction sequence 67 (genes listed for only part of it)]
1. GTP <=> 2,5-Diamino-6-(5-phospho-D-ribosylamino)pyrimidin-4(3H)-one. GTP + 4 H2O <=> Formate + 2,5-Diamino-6-(5-phospho-D-ribosylamino)pyrimidin-4(3H)-one + 2 Orthophosphate (R00425, EC 3.5.4.25). Catalysed by GTP cyclohydrolase II: ribA (BURPS1106A_A1220), BURPS1106A_A1501; 3,4-dihydroxy 2-butanone 4-phosphate synthase / GTP cyclohydrolase II: ribBA (BURPS1106A_3069).
2. 2,5-Diamino-6-(5-phospho-D-ribosylamino)pyrimidin-4(3H)-one <=> 5-Amino-6-(5'-phosphoribosylamino)uracil. 2,5-Diamino-6-(5-phospho-D-ribosylamino)pyrimidin-4(3H)-one + H2O <=> 5-Amino-6-(5'-phosphoribosylamino)uracil + Ammonia (R03459, EC 3.5.4.26). Catalysed by diaminohydroxyphosphoribosylaminopyrimidine deaminase / 5-amino-6-(5-phosphoribosylamino)uracil reductase: ribD (BURPS1106A_3065), ribD (BURPS1106A_A1505).
3. 5-Amino-6-(5'-phosphoribosylamino)uracil <=> 5-Amino-6-(5'-phospho-D-ribitylamino)uracil. 5-Amino-6-(5'-phospho-D-ribitylamino)uracil + NADP+ <=> 5-Amino-6-(5'-phosphoribosylamino)uracil + NADPH + H+ (R03458, EC 1.1.1.193). Catalysed by diaminohydroxyphosphoribosylaminopyrimidine deaminase / 5-amino-6-(5-phosphoribosylamino)uracil reductase: ribD.
4. 5-Amino-6-(5'-phospho-D-ribitylamino)uracil <=> 5-Amino-6-(1-D-ribitylamino)uracil. Reaction R07280.
5. New starting compound: D-Ribulose 5-phosphate <=> L-3,4-Dihydroxybutan-2-one 4-phosphate. D-Ribulose 5-phosphate <=> L-3,4-Dihydroxybutan-2-one 4-phosphate + Formate (R07281, EC 4.1.99.12). Catalysed by 3,4-dihydroxy 2-butanone 4-phosphate synthase: ribB (BURPS1106A_0729); 3,4-dihydroxy 2-butanone 4-phosphate synthase / GTP cyclohydrolase II: ribBA.
6. 5-Amino-6-(1-D-ribitylamino)uracil + L-3,4-Dihydroxybutan-2-one 4-phosphate <=> 6,7-Dimethyl-8-(D-ribityl)lumazine. 5-Amino-6-(1-D-ribitylamino)uracil + L-3,4-Dihydroxybutan-2-one 4-phosphate <=> 6,7-Dimethyl-8-(D-ribityl)lumazine + 2 H2O + Orthophosphate (R04457, EC 2.5.1.78). Catalysed by 6,7-dimethyl-8-ribityllumazine synthase: ribH (BURPS1106A_3070).
7. 6,7-Dimethyl-8-(D-ribityl)lumazine <=> Riboflavin. 2 6,7-Dimethyl-8-(D-ribityl)lumazine <=> Riboflavin + 5-Amino-6-(1-D-ribitylamino)uracil (R00066, EC 2.5.1.9). Catalysed by riboflavin synthase: ribE (BURPS1106A_3066).
8. Riboflavin <=> FMN. ATP + Riboflavin <=> ADP + FMN (R00549, EC 2.7.1.26). Catalysed by riboflavin kinase / FMN adenylyltransferase: ribF (BURPS1106A_0972).
9. FMN <=> FAD. ATP + FMN <=> Diphosphate + FAD (R00161, EC 2.7.7.2). Catalysed by riboflavin kinase / FMN adenylyltransferase: ribF.

[Reaction sequence 68 (genes listed for only part of it)]
1. L-Glutamyl-tRNA(Glu) <=> (S)-4-Amino-5-oxopentanoate. Reaction R04109 (hemA), as in step 2 of reaction sequence 6.
2. (S)-4-Amino-5-oxopentanoate <=> 5-Aminolevulinate. Reaction R02272 (hemL, BURPS1106A_A2934), as in step 3 of reaction sequence 6.
3. 5-Aminolevulinate <=> Porphobilinogen. Reaction R00036 (hemB), as in step 4 of reaction sequence 6.
4. Porphobilinogen <=> Hydroxymethylbilane. Reaction R00084 (hemC), as in step 5 of reaction sequence 6.
5. Hydroxymethylbilane <=> Uroporphyrinogen III. Reaction R03165 (BURPS1106A_1078), as in step 6 of reaction sequence 6.
6. Uroporphyrinogen III <=> Coproporphyrinogen III. Reaction R03197 (hemE), as in step 7 of reaction sequence 6.
7. Coproporphyrinogen III <=> Coproporphyrin III. Coproporphyrinogen III + 3 Oxygen <=> Coproporphyrin III + 3 Hydrogen peroxide (R04178, EC 1.3.3.15). Catalysed by protoporphyrinogen/coproporphyrinogen III oxidase: BURPS1106A_A1724.
8. Coproporphyrin III <=> Fe-coproporphyrin III. Fe-coproporphyrin III + 2 H+ <=> Coproporphyrin III + Fe2+ (R11329, EC 4.99.1.9). Catalysed by protoporphyrin/coproporphyrin ferrochelatase: hemH.
9. Fe-coproporphyrin III <=> Heme. Reaction R11522.

[Reaction sequence 69 (genes listed for only part of it)]
1. D-Glyceraldehyde 3-phosphate + Pyruvate <=> 1-Deoxy-D-xylulose 5-phosphate. Pyruvate + D-Glyceraldehyde 3-phosphate <=> 1-Deoxy-D-xylulose 5-phosphate + CO2 (R05636, EC 2.2.1.7). Catalysed by 1-deoxy-D-xylulose-5-phosphate synthase: dxs (BURPS1106A_A2392).
2. 1-Deoxy-D-xylulose 5-phosphate <=> 2-C-Methyl-D-erythritol 4-phosphate. 2-C-Methyl-D-erythritol 4-phosphate + NADP+ <=> 1-Deoxy-D-xylulose 5-phosphate + NADPH + H+ (R05688, EC 1.1.1.267). Catalysed by 1-deoxy-D-xylulose-5-phosphate reductoisomerase: dxr (BURPS1106A_2487).
3. 2-C-Methyl-D-erythritol 4-phosphate <=> 4-(Cytidine 5'-diphospho)-2-C-methyl-D-erythritol. 2-C-Methyl-D-erythritol 4-phosphate + CTP <=> 4-(Cytidine 5'-diphospho)-2-C-methyl-D-erythritol + Diphosphate (R05633, EC 2.7.7.60). Catalysed by 2-C-methyl-D-erythritol 4-phosphate cytidylyltransferase: ispD (BURPS1106A_2401).
4. 4-(Cytidine 5'-diphospho)-2-C-methyl-D-erythritol <=> 2-Phospho-4-(cytidine 5'-diphospho)-2-C-methyl-D-erythritol. 4-(Cytidine 5'-diphospho)-2-C-methyl-D-erythritol + ATP <=> 2-Phospho-4-(cytidine 5'-diphospho)-2-C-methyl-D-erythritol + ADP (R05634, EC 2.7.1.148). Catalysed by 4-diphosphocytidyl-2-C-methyl-D-erythritol kinase: ispE (BURPS1106A_0587).
5. 2-Phospho-4-(cytidine 5'-diphospho)-2-C-methyl-D-erythritol <=> 2-C-Methyl-D-erythritol 2,4-cyclodiphosphate. 2-Phospho-4-(cytidine 5'-diphospho)-2-C-methyl-D-erythritol <=> 2-C-Methyl-D-erythritol 2,4-cyclodiphosphate + CMP (R05637, EC 4.6.1.12). Catalysed by 2-C-methyl-D-erythritol 2,4-cyclodiphosphate synthase: ispF (BURPS1106A_2400).
6. 2-C-Methyl-D-erythritol 2,4-cyclodiphosphate <=> 1-Hydroxy-2-methyl-2-butenyl 4-diphosphate. 2-C-Methyl-D-erythritol 2,4-cyclodiphosphate + 2 Reduced ferredoxin <=> 1-Hydroxy-2-methyl-2-butenyl 4-diphosphate + H2O + 2 Oxidized ferredoxin (R08689, EC 1.17.7.1). Catalysed by (E)-4-hydroxy-3-methylbut-2-enyl-diphosphate synthase: ispG (BURPS1106A_2228). Alternatively: 1-Hydroxy-2-methyl-2-butenyl 4-diphosphate + H2O + Oxidized flavodoxin <=> 2-C-Methyl-D-erythritol 2,4-cyclodiphosphate + Reduced flavodoxin (R10859, EC 1.17.7.3). Catalysed by (E)-4-hydroxy-3-methylbut-2-enyl-diphosphate synthase: ispG.
7. 1-Hydroxy-2-methyl-2-butenyl 4-diphosphate <=> Isopentenyl diphosphate. Reaction R05884.
8. Isopentenyl diphosphate <=> Dimethylallyl diphosphate. Reaction R01123.

[Reaction sequence 70 (genes listed for only part of it)]
1. Malonyl-[acyl-carrier protein] <=> Malonyl-[acp] methyl ester. S-Adenosyl-L-methionine + Malonyl-[acyl-carrier protein] <=> S-Adenosyl-L-homocysteine + Malonyl-[acp] methyl ester (R09543, EC 2.1.1.197). Catalysed by malonyl-CoA O-methyltransferase: BURPS1106A_0505.
2. Malonyl-[acp] methyl ester <=> 3-Ketoglutaryl-[acp] methyl ester. Malonyl-[acp] methyl ester + Malonyl-[acyl-carrier protein] <=> 3-Ketoglutaryl-[acp] methyl ester + CO2 + Acyl-carrier protein (R10115, EC 2.3.1.179). Catalysed by 3-oxoacyl-[acyl-carrier-protein] synthase II: fabF.
3. 3-Ketoglutaryl-[acp] methyl ester <=> 3-Hydroxyglutaryl-[acp] methyl ester. 3-Ketoglutaryl-[acp] methyl ester + NADPH + H+ <=> 3-Hydroxyglutaryl-[acp] methyl ester + NADP+ (R10116, EC 1.1.1.100). Catalysed by 3-oxoacyl-[acyl-carrier protein] reductase: BURPS1106A_1243, BURPS1106A_A1197.
4. 3-Hydroxyglutaryl-[acp] methyl ester <=> Enoylglutaryl-[acp] methyl ester. 3-Hydroxyglutaryl-[acp] methyl ester <=> Enoylglutaryl-[acp] methyl ester + H2O (R10117, EC 4.2.1.59). Catalysed by 3-hydroxyacyl-[acyl-carrier-protein] dehydratase: fabZ.
5. Enoylglutaryl-[acp] methyl ester <=> Glutaryl-[acp] methyl ester. Reaction R10118.
6. Glutaryl-[acp] methyl ester <=> 3-Ketopimeloyl-[acp] methyl ester. Glutaryl-[acp] methyl ester + Malonyl-[acyl-carrier protein] <=> 3-Ketopimeloyl-[acp] methyl ester + CO2 + Acyl-carrier protein (R10119, EC 2.3.1.179). Catalysed by 3-oxoacyl-[acyl-carrier-protein] synthase II: fabF.
7. 3-Ketopimeloyl-[acp] methyl ester <=> 3-Hydroxypimeloyl-[acp] methyl ester. 3-Ketopimeloyl-[acp] methyl ester + NADPH + H+ <=> 3-Hydroxypimeloyl-[acp] methyl ester + NADP+ (R10120, EC 1.1.1.100). Catalysed by 3-oxoacyl-[acyl-carrier protein] reductase: BURPS1106A_1243, BURPS1106A_A1197.
8. 3-Hydroxypimeloyl-[acp] methyl ester <=> Enoylpimeloyl-[acp] methyl ester. 3-Hydroxypimeloyl-[acp] methyl ester <=> Enoylpimeloyl-[acp] methyl ester + H2O (R10121, EC 4.2.1.59). Catalysed by 3-hydroxyacyl-[acyl-carrier-protein] dehydratase: fabZ.
9. Enoylpimeloyl-[acp] methyl ester <=> Pimeloyl-[acyl-carrier protein] methyl ester. Reaction R10122.
10. Pimeloyl-[acyl-carrier protein] methyl ester <=> Pimeloyl-[acyl-carrier protein]. Reaction R09725.

[Reaction sequence 71 (genes listed for only part of it)]
1. L-Tryptophan <=> L-Formylkynurenine. L-Tryptophan + Oxygen <=> L-Formylkynurenine (R00678, EC 1.13.11.11). Catalysed by tryptophan 2,3-dioxygenase: kynA (BURPS1106A_0895).
2. L-Formylkynurenine <=> L-Kynurenine. L-Formylkynurenine + H2O <=> Formate + L-Kynurenine (R01959, EC 3.5.1.9). Catalysed by arylformamidase: BURPS1106A_1599; arylformamidase: kynB (BURPS1106A_0897).
3. L-Kynurenine <=> 3-Hydroxy-L-kynurenine. Reaction R01960.
4. 3-Hydroxy-L-kynurenine <=> 3-Hydroxyanthranilate. 3-Hydroxy-L-kynurenine + H2O <=> 3-Hydroxyanthranilate + L-Alanine (R02668, EC 3.7.1.3). Catalysed by kynureninase: kynU (BURPS1106A_0896).
5. 3-Hydroxyanthranilate <=> 2-Amino-3-carboxymuconate semialdehyde. Reaction R02665.
6. 2-Amino-3-carboxymuconate semialdehyde <=> Quinolinate. Quinolinate + H2O <=> 2-Amino-3-carboxymuconate semialdehyde (R04293). Non-enzymatic.
7. Quinolinate <=> Nicotinate D-ribonucleotide. Reaction R03348 (nadC), as in step 3 of reaction sequence 23.
8. Nicotinate D-ribonucleotide <=> Deamino-NAD+. Reaction R03005 (nadD), as in step 4 of reaction sequence 23.
9. Deamino-NAD+ <=> NAD+. Reaction R00189 (nadE_2), as in step 5 of reaction sequence 23. Alternatively: Reaction R00257 (nadE_1), as in step 5 of reaction sequence 23.

[Reaction sequence 72]
1. L-Glutamine <=> Carbamoyl phosphate. 2 ATP + L-Glutamine + HCO3- + H2O <=> 2 ADP + Orthophosphate + L-Glutamate + Carbamoyl phosphate (R00575, EC 6.3.5.5). Catalysed by carbamoyl-phosphate synthase large subunit: carB (BURPS1106A_1507); carbamoyl-phosphate synthase small subunit: carA (BURPS1106A_1505).
2. Carbamoyl phosphate <=> N-Carbamoyl-L-aspartate. Carbamoyl phosphate + L-Aspartate <=> Orthophosphate + N-Carbamoyl-L-aspartate (R01397, EC 2.1.3.2). Catalysed by aspartate carbamoyltransferase catalytic subunit: pyrB (BURPS1106A_3145), pyrB (BURPS1106A_A1605).
3. N-Carbamoyl-L-aspartate <=> (S)-Dihydroorotate. (S)-Dihydroorotate + H2O <=> N-Carbamoyl-L-aspartate (R01993, EC 3.5.2.3). Catalysed by dihydroorotase: pyrC (BURPS1106A_3144), pyrC (BURPS1106A_3417).
4. (S)-Dihydroorotate <=> Orotate. (S)-Dihydroorotate + Quinone <=> Orotate + Hydroquinone (R01868, EC 1.3.5.2). Catalysed by dihydroorotate dehydrogenase: pyrD (BURPS1106A_1825).
5. Orotate + 5-Phospho-alpha-D-ribose 1-diphosphate <=> Orotidine 5'-phosphate. Orotidine 5'-phosphate + Diphosphate <=> Orotate + 5-Phospho-alpha-D-ribose 1-diphosphate (R01870, EC 2.4.2.10). Catalysed by orotate phosphoribosyltransferase: pyrE (BURPS1106A_3851).
6. Orotidine 5'-phosphate <=> UMP. Orotidine 5'-phosphate <=> UMP + CO2 (R00965, EC 4.1.1.23). Catalysed by orotidine-5'-phosphate decarboxylase: pyrF (BURPS1106A_3481).

[Reaction sequence 73 (genes listed for only part of it)]
1. D-Erythrose 4-phosphate <=> 4-Phospho-D-erythronate. Reaction R01825.
2. 4-Phospho-D-erythronate <=> 2-Oxo-3-hydroxy-4-phosphobutanoate. Reaction R04210.
3. 2-Oxo-3-hydroxy-4-phosphobutanoate <=> O-Phospho-4-hydroxy-L-threonine. O-Phospho-4-hydroxy-L-threonine + 2-Oxoglutarate <=> 2-Oxo-3-hydroxy-4-phosphobutanoate + L-Glutamate (R05085, EC 2.6.1.52). Catalysed by phosphoserine aminotransferase: serC.
4. O-Phospho-4-hydroxy-L-threonine <=> 2-Amino-3-oxo-4-phosphonooxybutyrate. O-Phospho-4-hydroxy-L-threonine + NAD+ <=> 2-Amino-3-oxo-4-phosphonooxybutyrate + NADH + H+ (R05681, EC 1.1.1.262). Catalysed by 4-hydroxythreonine-4-phosphate dehydrogenase: pdxA (BURPS1106A_0708).
5. 2-Amino-3-oxo-4-phosphonooxybutyrate <=> 3-Amino-2-oxopropyl phosphate. 2-Amino-3-oxo-4-phosphonooxybutyrate <=> 3-Amino-2-oxopropyl phosphate + CO2 (R07406, EC 1.1.1.262). Catalysed by 4-hydroxythreonine-4-phosphate dehydrogenase: pdxA.
6. 3-Amino-2-oxopropyl phosphate <=> Pyridoxine phosphate. 3-Amino-2-oxopropyl phosphate + 1-Deoxy-D-xylulose 5-phosphate <=> Pyridoxine phosphate + Orthophosphate + 2 H2O (R05838, EC 2.6.99.2). Catalysed by pyridoxine 5-phosphate synthase: pdxJ (BURPS1106A_2837).
7. Pyridoxine phosphate <=> Pyridoxal phosphate. Pyridoxine phosphate + Oxygen <=> Hydrogen peroxide + Pyridoxal phosphate (R00278, EC 1.4.3.5). Catalysed by pyridoxamine 5'-phosphate oxidase: pdxH (BURPS1106A_0904).

[Reaction sequence 74 (genes listed for only part of it)]
1. Xanthine <=> Urate. Reaction R02103 (BURPS1106A_3199, xdhB), as in step 7 of reaction sequence 27.
2. Urate <=> 5-Hydroxyisourate. Reaction R02106 or R09514.
3. 5-Hydroxyisourate <=> 5-Hydroxy-2-oxo-4-ureido-2,5-dihydro-1H-imidazole-5-carboxylate. 5-Hydroxyisourate + H2O <=> 5-Hydroxy-2-oxo-4-ureido-2,5-dihydro-1H-imidazole-5-carboxylate (R06601, EC 3.5.2.17). Catalysed by 5-hydroxyisourate hydrolase: uraH (BURPS1106A_2425).
4. 5-Hydroxy-2-oxo-4-ureido-2,5-dihydro-1H-imidazole-5-carboxylate <=> (S)-Allantoin. 5-Hydroxy-2-oxo-4-ureido-2,5-dihydro-1H-imidazole-5-carboxylate <=> (S)-Allantoin + CO2 (R06604, EC 4.1.1.97). Catalysed by 2-oxo-4-hydroxy-4-carboxy-5-ureidoimidazoline decarboxylase: BURPS1106A_2431.
5. (S)-Allantoin <=> Allantoate. (S)-Allantoin + H2O <=> Allantoate (R02425, EC 3.5.2.5). Catalysed by allantoinase: BURPS1106A_2040; allantoinase: BURPS1106A_2432.
6. Allantoate <=> Urea. Allantoate + H2O <=> (S)-Ureidoglycolate + Urea (R02422, EC 3.5.3.4). Catalysed by allantoicase: BURPS1106A_2430, BURPS1106A_3457.

Name of this pathway: Metabolic pathways - Burkholderia pseudomallei 1106a
KEGG pathway bpl01100
